Pathway: Folate biosynthesis - Salmonella enterica subsp. enterica serovar Typhimurium 14028S
KEGG pathway seo00790
Organism: Salmonella enterica subsp. enterica serovar Typhimurium 14028S (Prokaryotes > Bacteria > Enterobacteria > Salmonella)
Projected from a reference pathway through KEGG orthologs, so not all of it need apply to this organism.
Class: Metabolism > Metabolism of cofactors and vitamins

Tetrahydrofolate biosynthesis, GTP => THF (module M00126, complete in this genome):
1) GTP => Formamidopyrimidine nucleoside triphosphate. GTP + H2O <=> Formamidopyrimidine nucleoside triphosphate (R00428, EC 3.5.4.16). Catalysed by GTP cyclohydrolase IA: folE (STM14_2703).
2) Formamidopyrimidine nucleoside triphosphate => 2,5-Diaminopyrimidine nucleoside triphosphate. Formamidopyrimidine nucleoside triphosphate + H2O <=> 2,5-Diaminopyrimidine nucleoside triphosphate + Formate (R05046, EC 3.5.4.16). Catalysed by GTP cyclohydrolase IA: folE.
3) 2,5-Diaminopyrimidine nucleoside triphosphate <=> 2,5-Diamino-6-(5'-triphosphoryl-3',4'-trihydroxy-2'-oxopentyl)-amino-4-oxopyrimidine (R05048, EC 3.5.4.16). Catalysed by GTP cyclohydrolase IA: folE.
4) 2,5-Diamino-6-(5'-triphosphoryl-3',4'-trihydroxy-2'-oxopentyl)-amino-4-oxopyrimidine => 7,8-Dihydroneopterin 3'-triphosphate. 7,8-Dihydroneopterin 3'-triphosphate + H2O <=> 2,5-Diamino-6-(5'-triphosphoryl-3',4'-trihydroxy-2'-oxopentyl)-amino-4-oxopyrimidine (R04639, EC 3.5.4.16). Catalysed by GTP cyclohydrolase IA: folE.
5) 7,8-Dihydroneopterin 3'-triphosphate => Dihydroneopterin phosphate. 7,8-Dihydroneopterin 3'-triphosphate + H2O <=> Dihydroneopterin phosphate + Diphosphate (R04638, EC 3.6.1.67). Catalysed by dihydroneopterin triphosphate diphosphatase: ntpA (STM14_2311).
6) Dihydroneopterin phosphate => 7,8-Dihydroneopterin. Reaction R04621. No gene is listed for this step.
7) 7,8-Dihydroneopterin => 6-(Hydroxymethyl)-7,8-dihydropterin. 7,8-Dihydroneopterin <=> Glycolaldehyde + 6-(Hydroxymethyl)-7,8-dihydropterin (R03504, EC 4.1.2.25). Catalysed by 7,8-dihydroneopterin aldolase/epimerase/oxygenase: folB (STM14_3882).
8) 6-(Hydroxymethyl)-7,8-dihydropterin => 6-Hydroxymethyl-7,8-dihydropterin diphosphate. ATP + 6-(Hydroxymethyl)-7,8-dihydropterin <=> AMP + 6-Hydroxymethyl-7,8-dihydropterin diphosphate (R03503, EC 2.7.6.3). Catalysed by 2-amino-4-hydroxy-6-hydroxymethyldihydropteridine diphosphokinase: folK (STM14_0217).
9) From the product of step 7: 6-(Hydroxymethyl)-7,8-dihydropterin => Dihydropteroate. 6-(Hydroxymethyl)-7,8-dihydropterin + 4-Aminobenzoate <=> Dihydropteroate + H2O (R03066, EC 2.5.1.15). Catalysed by dihydropteroate synthase: folP (STM14_3978).
10) From the product of step 8: 6-Hydroxymethyl-7,8-dihydropterin diphosphate => Dihydropteroate. 6-Hydroxymethyl-7,8-dihydropterin diphosphate + 4-Aminobenzoate <=> Diphosphate + Dihydropteroate (R03067, EC 2.5.1.15). Catalysed by dihydropteroate synthase: folP.
11) Dihydropteroate => Dihydrofolate. ATP + Dihydropteroate + L-Glutamate <=> ADP + Orthophosphate + Dihydrofolate (R02237, EC 6.3.2.12, 6.3.2.17). Catalysed by dihydrofolate synthase / folylpolyglutamate synthase: folC (STM14_2913).
12) Dihydrofolate <=> Tetrahydrofolate. Tetrahydrofolate + NAD+ <=> Dihydrofolate + NADH + H+ (R00936, EC 1.5.1.3). Catalysed by dihydrofolate reductase: folA (STM14_0106). Alternatively: Tetrahydrofolate + NADP+ <=> Dihydrofolate + NADPH + H+ (R00939, EC 1.5.1.3). Catalysed by dihydrofolate reductase: folA.

PreQ1 biosynthesis, GTP => 7-Aminomethyl-7-deazaguanine (module M00988, complete in this genome):
1) GTP => Formamidopyrimidine nucleoside triphosphate. Reaction R00428 (folE), as in step 1 of module M00126.
2) Formamidopyrimidine nucleoside triphosphate => 2,5-Diaminopyrimidine nucleoside triphosphate. Reaction R05046 (folE), as in step 2 of module M00126.
3) 2,5-Diaminopyrimidine nucleoside triphosphate => 2,5-Diamino-6-(5'-triphosphoryl-3',4'-trihydroxy-2'-oxopentyl)-amino-4-oxopyrimidine. Reaction R05048 (folE), as in step 3 of module M00126.
4) 2,5-Diamino-6-(5'-triphosphoryl-3',4'-trihydroxy-2'-oxopentyl)-amino-4-oxopyrimidine => 7,8-Dihydroneopterin 3'-triphosphate. Reaction R04639 (folE), as in step 4 of module M00126.
5) 7,8-Dihydroneopterin 3'-triphosphate => 6-Carboxy-5,6,7,8-tetrahydropterin. 7,8-Dihydroneopterin 3'-triphosphate + H2O <=> 6-Carboxy-5,6,7,8-tetrahydropterin + Acetaldehyde + Triphosphate (R09959, EC 4.1.2.50). Catalysed by 6-pyruvoyltetrahydropterin/6-carboxytetrahydropterin synthase: ptpS (STM14_3554).
6) 6-Carboxy-5,6,7,8-tetrahydropterin => 7-Carboxy-7-carbaguanine. 6-Carboxy-5,6,7,8-tetrahydropterin <=> 7-Carboxy-7-carbaguanine + Ammonia (R10002, EC 4.3.99.3). Catalysed by 7-carboxy-7-deazaguanine synthase: ygcF (STM14_3556).
7) 7-Carboxy-7-carbaguanine => 7-Cyano-7-carbaguanine. 2 ATP + Ammonia + 7-Carboxy-7-carbaguanine <=> 2 AMP + 2 Diphosphate + 7-Cyano-7-carbaguanine (R09978, EC 6.3.4.20). Catalysed by 7-cyano-7-deazaguanine synthase: ybaX (STM14_0539).
8) 7-Cyano-7-carbaguanine => 7-Aminomethyl-7-carbaguanine. 7-Aminomethyl-7-carbaguanine + 2 NADP+ <=> 7-Cyano-7-carbaguanine + 2 NADPH + 2 H+ (R07605, EC 1.7.1.13). Catalysed by 7-cyano-7-deazaguanine reductase: queF (STM14_3577).

Molybdenum cofactor biosynthesis, GTP => molybdenum cofactor (module M00880, complete in this genome):
1) GTP => (8S)-3',8-Cyclo-7,8-dihydroguanosine 5'-triphosphate. GTP + S-Adenosyl-L-methionine + Reduced acceptor <=> (8S)-3',8-Cyclo-7,8-dihydroguanosine 5'-triphosphate + 5'-Deoxyadenosine + L-Methionine + Acceptor (R09394, EC 4.1.99.22). Catalysed by GTP 3',8-cyclase: moaA (STM14_930).
2) (8S)-3',8-Cyclo-7,8-dihydroguanosine 5'-triphosphate => Precursor Z. (8S)-3',8-Cyclo-7,8-dihydroguanosine 5'-triphosphate + H2O <=> Precursor Z + Diphosphate (R11372, EC 4.6.1.17). Catalysed by cyclic pyranopterin monophosphate synthase: moaC (STM14_932).
3) Precursor Z => Molybdopterin. Precursor Z + 2 Thiocarboxy-[sulfur-carrier protein] <=> Molybdopterin + 2 Sulfur-carrier protein (R09395, EC 2.8.1.12). Catalysed by molybdopterin synthase catalytic subunit: moaE (STM14_934).
4) Molybdopterin => Adenylated molybdopterin. ATP + Molybdopterin <=> Diphosphate + Adenylated molybdopterin (R09726, EC 2.7.7.75). Catalysed by molybdopterin adenylyltransferase: moaB (STM14_931); molybdopterin adenylyltransferase: mogA (STM14_0008).
5) Adenylated molybdopterin => Molybdoenzyme molybdenum cofactor. Adenylated molybdopterin + Molybdate <=> Molybdoenzyme molybdenum cofactor + AMP + H2O (R09735, EC 2.10.1.1). Catalysed by molybdopterin molybdotransferase: moeA (STM14_988).

Further reactions:
* GTP => 2,5-Diamino-6-(5-phospho-D-ribosylamino)pyrimidin-4(3H)-one. GTP + 4 H2O <=> Formate + 2,5-Diamino-6-(5-phospho-D-ribosylamino)pyrimidin-4(3H)-one + 2 Orthophosphate (R00425, EC 3.5.4.25). Catalysed by GTP cyclohydrolase II: ribA (STM14_2069).
* 7,8-Dihydroneopterin 3'-triphosphate => 6-Pyruvoyltetrahydropterin. 7,8-Dihydroneopterin 3'-triphosphate <=> 6-Pyruvoyltetrahydropterin + Triphosphate (R04286, EC 4.2.3.12). Catalysed by 6-pyruvoyltetrahydropterin/6-carboxytetrahydropterin synthase: ptpS.
* 7,8-Dihydroneopterin => 7,8-Dihydroxanthopterin. 7,8-Dihydroneopterin + Oxygen <=> 7,8-Dihydroxanthopterin + Formate + Glycolaldehyde (R11037, EC 1.13.11.81). Catalysed by 7,8-dihydroneopterin aldolase/epimerase/oxygenase: folB.
* 7,8-Dihydroneopterin <=> 7,8-Dihydromonapterin (R11073, EC 5.1.99.8). Catalysed by 7,8-dihydroneopterin aldolase/epimerase/oxygenase: folB.
* 4-(beta-D-Ribofuranosyl)aniline 5'-phosphate + 6-Hydroxymethyl-7,8-dihydropterin diphosphate => N-[(7,8-Dihydropterin-6-yl)methyl]-4-(beta-D-ribofuranosyl)aniline 5'-phosphate. 6-Hydroxymethyl-7,8-dihydropterin diphosphate + 4-(beta-D-Ribofuranosyl)aniline 5'-phosphate <=> N-[(7,8-Dihydropterin-6-yl)methyl]-4-(beta-D-ribofuranosyl)aniline 5'-phosphate + Diphosphate (R10339, EC 2.5.1.105). Catalysed by 7,8-dihydropterin-6-yl-methyl-4-(beta-D-ribofuranosyl)aminobenzene 5'-phosphate synthase: STM14_3555.
* Dihydrofolate <=> Folate. Dihydrofolate + NAD+ <=> Folate + NADH + H+ (R02235, EC 1.5.1.3). Catalysed by dihydrofolate reductase: folA.
* Folate => Tetrahydrofolate. Tetrahydrofolate + 2 NAD+ <=> Folate + 2 NADH + 2 H+ (R00937, EC 1.5.1.3). Catalysed by dihydrofolate reductase: folA.
* Tetrahydrofolate <=> THF-L-glutamate. ATP + Tetrahydrofolate + L-Glutamate <=> ADP + Orthophosphate + THF-L-glutamate (R00942, EC 6.3.2.17). Catalysed by dihydrofolate synthase / folylpolyglutamate synthase: folC.
* Folate => Tetrahydrofolate. Tetrahydrofolate + 2 NADP+ <=> Folate + 2 NADPH + 2 H+ (R00940, EC 1.5.1.3). Catalysed by dihydrofolate reductase: folA.
* Dihydrofolate <=> Folate. Dihydrofolate + NADP+ <=> Folate + NADPH + H+ (R02236, EC 1.5.1.3). Catalysed by dihydrofolate reductase: folA.
* 7,8-Dihydrobiopterin => Tetrahydrobiopterin. Tetrahydrobiopterin + NADP+ <=> 7,8-Dihydrobiopterin + NADPH + H+ (R11765, EC 1.5.1.3). Catalysed by dihydrofolate reductase: folA.
* Molybdoenzyme molybdenum cofactor => Guanylyl molybdenum cofactor. Molybdoenzyme molybdenum cofactor + GTP <=> Guanylyl molybdenum cofactor + Diphosphate (R11581, EC 2.7.7.77). Catalysed by molybdenum cofactor guanylyltransferase: mobA (STM14_4803).
* Chorismate => 4-Amino-4-deoxychorismate. Chorismate + L-Glutamine <=> 4-Amino-4-deoxychorismate + L-Glutamate (R01716, EC 2.6.1.85). Catalysed by para-aminobenzoate synthetase component II: pabA (STM14_4176); para-aminobenzoate synthetase component I: pabB (STM14_2206).
* 4-Amino-4-deoxychorismate => 4-Aminobenzoate. 4-Amino-4-deoxychorismate <=> 4-Aminobenzoate + Pyruvate (R05553, EC 4.1.3.38). Catalysed by 4-amino-4-deoxychorismate lyase: pabC (STM14_1371).
* THF-polyglutamate <=> THF-polyglutamate. ATP + THF-polyglutamate(n) + L-Glutamate <=> ADP + Orthophosphate + THF-polyglutamate(n+1) (R04241, EC 6.3.2.17). Catalysed by dihydrofolate synthase / folylpolyglutamate synthase: folC.

Compounds on the reference map, across all species:
GTP; Tetrahydrofolate; 5-Phospho-alpha-D-ribose 1-diphosphate; 4-Hydroxybenzoate; Chorismate; Glycolaldehyde; Dihydrobiopterin; Tetrahydrobiopterin; Dihydrofolate; Folate; 4-Aminobenzoate; Sepiapterin; Dihydropteroate; 5,6,7,8-Tetrahydromethanopterin; 6-(Hydroxymethyl)-7,8-dihydropterin; 2,5-Diamino-6-(5-phospho-D-ribosylamino)pyrimidin-4(3H)-one; Pyrimidodiazepine; 7,8-Dihydrobiopterin; THF-polyglutamate; 6-Pyruvoyltetrahydropterin; 6-Lactoyl-5,6,7,8-tetrahydropterin; 6-Hydroxymethyl-7,8-dihydropterin diphosphate; 7,8-Dihydroneopterin; 7,8-Dihydroneopterin 3'-triphosphate; Formamidopyrimidine nucleoside triphosphate; 2,5-Diaminopyrimidine nucleoside triphosphate; Molybdopterin; Dihydroneopterin phosphate; Neopterin; 7,8-Dihydromethanopterin; 2,5-Diamino-6-(5'-triphosphoryl-3',4'-trihydroxy-2'-oxopentyl)-amino-4-oxopyrimidine; Biopterin; THF-L-glutamate; 4-Amino-4-deoxychorismate; 4a-Hydroxytetrahydrobiopterin; 7-Cyano-7-carbaguanine; 7-Aminomethyl-7-carbaguanine; Molybdoenzyme molybdenum cofactor; Precursor Z; Tetrahydrosarcinapterin; Adenylated molybdopterin; Guanylyl molybdenum cofactor; 6-Carboxy-5,6,7,8-tetrahydropterin; 7-Carboxy-7-carbaguanine; L-threo-Tetrahydrobiopterin; 4-(beta-D-Ribofuranosyl)aniline 5'-phosphate; N-[(7,8-Dihydropterin-6-yl)methyl]-4-(beta-D-ribofuranosyl)aniline 5'-phosphate; 7,8-Dihydroneopterin 2'-phosphate; 7,8-Dihydroneopterin 2',3'-cyclic phosphate; 5,6,7,8-Tetrahydromonapterin; 7,8-Dihydromonapterin; 7,8-Dihydroxanthopterin; 7,8-Dihydromonapterin 3'-triphosphate; 4-(beta-D-Ribofuranosyl)phenol 5'-phosphate; (8S)-3',8-Cyclo-7,8-dihydroguanosine 5'-triphosphate; Cytidylyl molybdenum cofactor; Thio-molybdenum cofactor; 6-(1'-Hydroxy-2'-oxopropyl)-tetrahydropterin

Modules complete in this genome:
* Tetrahydrofolate biosynthesis, GTP => THF (M00126)
* Molybdenum cofactor biosynthesis, GTP => molybdenum cofactor (M00880)
* PreQ1 biosynthesis, GTP => 7-Aminomethyl-7-deazaguanine (M00988)

Related pathways:
* Purine metabolism; Benzoate degradation; Phenylalanine, tyrosine and tryptophan biosynthesis; One carbon pool by folate; Methane metabolism
